SRR9221938.asm1 (Gibbons-Lab/2021_microbiome_course_data): Heavy Metal Tolerance
Organism: an organism or community that the file does not name
4 reactions and 1 gene.
The model file names no subsystems; reactions are grouped by the subsystem or pathway that their identifiers have in BiGG, VMH, KEGG or MetaCyc, so a group may be only a fragment of its pathway.

1. Cadmium  Cd2  transport out via proton antiport  cytosolexternal (CD2t5)
   Cadmium [cytosol] + H+ [periplasm] → Cadmium [extracellular space] + H+ [cytosol]
   Genes: k141_124_66

2. Cadmium  Cd2  transport out via proton antiport  periplasmexternal (CD2t6)
   Cadmium [periplasm] + H+ [periplasm] → Cadmium [extracellular space] + H+ [cytosol]
   Genes: k141_124_66

3. Zinc  Zn2  transport out via proton antiport  cytosolexternal (ZN2t5)
   H+ [periplasm] + Zinc [cytosol] → H+ [cytosol] + Zinc [extracellular space]
   Genes: k141_124_66

4. Zinc  Zn2  transport out via proton antiport  periplasmexternal (ZN2t6)
   H+ [periplasm] + Zinc [periplasm] → H+ [cytosol] + Zinc [extracellular space]
   Genes: k141_124_66